Folate biosynthesis in Lactococcus lactis subsp. cremoris A76
Subsystem of Path2Models BMID000000142711, a genome-scale metabolic model of Lactococcus lactis subsp. cremoris A76. It holds 14 reactions and 5 genes.
The model assigns no subsystems; reactions are grouped by the KEGG pathway of their KEGG reaction, so a group may be only a fragment of its pathway. Arrows are two-way because the pipeline did not curate directions.

1. dihydrofolate:NAD+ oxidoreductase (MNXR14999_i), EC 1.5.1.3
   H(+) + NADH(2-) + folate ⇌ dihydrofolate(2-) + NAD(+)  (intracellular)
   Genes: llh_6385

2. 5,6,7,8-tetrahydrofolate:NAD+ oxidoreductase (MNXR14705_i), EC 1.5.1.3
   H(+) + NADH(2-) + dihydrofolate(2-) ⇌ (6S)-5,6,7,8-tetrahydrofolate + NAD(+)  (intracellular)
   Genes: llh_6385

3. 5,6,7,8-tetrahydrofolate:NAD+ oxidoreductase (MNXR14706_i), EC 1.5.1.3
   2 H(+) + 2 NADH(2-) + folate ⇌ (6S)-5,6,7,8-tetrahydrofolate + 2 NAD(+)  (intracellular)
   Genes: llh_6385

4. 5,6,7,8-tetrahydrofolate:NADP+ oxidoreductase (MNXR1561_i), EC 1.5.1.3
   H(+) + dihydrofolate(2-) + NADPH ⇌ NADP(+) + (6S)-5,6,7,8-tetrahydrofolate  (intracellular)
   Genes: llh_6385

5. dihydrofolate:NADP+ oxidoreductase (MNXR2269_i), EC 1.5.1.3
   H(+) + NADPH + folate ⇌ dihydrofolate(2-) + NADP(+)  (intracellular)
   Genes: llh_6385

6. 7,8-dihydropteroate:L-glutamate ligase (ADP-forming) (MNXR32670_i), EC 6.3.2.12, 6.3.2.17
   H(+) + dihydrofolate(2-) + ADP + phosphate ⇌ ATP + L-glutamate + 7,8-dihydropteroate  (intracellular)
   Genes: llh_6425

7. 2-amino-4-hydroxy-6-hydroxymethyl-7,8-dihydropteridine-diphosphate:4-aminobenzoate 2-amino-4-hydroxydihydropteridine-6-methenyltransferase (MNXR55231_i), EC 2.5.1.15
   2-Amino-4-hydroxy-6-hydroxymethyl-7,8-dihydropteridine diphosphate + 4-aminobenzoate ⇌ diphosphate(3-) + 7,8-dihydropteroate  (intracellular)
   Genes: llh_6415

8. 2-amino-4-hydroxy-6-hydroxymethyl-7,8-dihydropteridine:4-aminobenzoate 2-amino-4-hydroxydihydropteridine-6-methenyltransferase (MNXR1587_i), EC 2.5.1.15
   H2O + 7,8-dihydropteroate ⇌ 4-aminobenzoate + 2-amino-6-(hydroxymethyl)-7,8-dihydropteridin-4-ol  (intracellular)
   Genes: llh_6415

9. 2-amino-4-hydroxy-6-(D-erythro-1,2,3-trihydroxypropyl)-7,8-dihydropteridine glycolaldehyde-lyase (MNXR1567_i), EC 4.1.2.25
   7,8-dihydroneopterin ⇌ glycolaldehyde + 2-amino-6-(hydroxymethyl)-7,8-dihydropteridin-4-ol  (intracellular)
   Genes: llh_6405

10. 4-amino-4-deoxychorismate pyruvate-lyase (MNXR467_i), EC 4.1.3.38
   H(+) + pyruvate + 4-aminobenzoate ⇌ 4-amino-4-deoxychorismate(1-)  (intracellular)
   Genes: llh_5125

11. chorismate:L-glutamine aminotransferase (MNXR30623_i), EC 2.6.1.85
   chorismate(2-) + L-glutamine zwitterion ⇌ 4-amino-4-deoxychorismate(1-) + L-glutamate  (intracellular)
   Genes: llh_5125

12. Tetrahydrofolyl-[Glu](n):L-glutamate gamma-ligase (ADP-forming) (MNXR36005_i), EC 6.3.2.17
   Tetrahydrofolyl-[Glu](n) + ATP + L-glutamate ⇌ Tetrahydrofolyl-[Glu](n) + ADP + phosphate  (intracellular)
   Genes: llh_6425

13. Tetrahydrofolate:L-glutamate gamma-ligase (ADP-forming) (MNXR55940_i), EC 6.3.2.17
   ATP + (6S)-5,6,7,8-tetrahydrofolate + L-glutamate ⇌ a tetrahydrofolate-glutamate + ADP + phosphate  (intracellular)
   Genes: llh_6425

14. 5,6,7,8-tetrahydrofolate:NADP+ oxidoreductase (MNXR14707_i), EC 1.5.1.3
   2 H(+) + 2 NADPH + folate ⇌ 2 NADP(+) + (6S)-5,6,7,8-tetrahydrofolate  (intracellular)
   Genes: llh_6385

Genes: llh_6385, llh_5125, llh_6425, llh_6415, llh_6405